A KEGG organism pathway
Organism: Streptococcus pneumoniae Hungary19A 6 (serotype 19A) (Prokaryotes > Bacteria > Bacilli > Streptococcus)
The steps and any description are KEGG's general ones. This genome's genes are matched to them by orthology.

Reactions:
* 2-Phosphoglycolate => Glycolate. 2-Phosphoglycolate + H2O <=> Glycolate + Orthophosphate (R01334, EC 3.1.3.18). Catalysed by phosphoglycolate phosphatase: SPH_0204.
* Glycine => L-Serine. 5,10-Methylenetetrahydrofolate + Glycine + H2O <=> Tetrahydrofolate + L-Serine (R00945, EC 2.1.2.1). Catalysed by glycine hydroxymethyltransferase: glyA (SPH_1127).
* L-Glutamate => L-Glutamine. ATP + L-Glutamate + Ammonia <=> ADP + Orthophosphate + L-Glutamine (R00253, EC 6.3.1.2). Catalysed by glutamine synthetase: glnA (SPH_0611).
* D-Glycerate => 2-Phospho-D-glycerate. D-Glycerate + ATP <=> 2-Phospho-D-glycerate + ADP (R08572, EC 2.7.1.165). Catalysed by glycerate 2-kinase: SPH_1221.
* 4-Hydroxy-2-oxoglutarate <=> Pyruvate + Glyoxylate (R00470, EC 4.1.3.42). Catalysed by 2-dehydro-3-deoxyphosphogluconate aldolase / (4S)-4-hydroxy-2-oxoglutarate aldolase: SPH_0428.

The pathway described above: Glyoxylate and dicarboxylate metabolism - Streptococcus pneumoniae Hungary19A 6 (serotype 19A)
KEGG pathway spv00630
Class: Metabolism > Carbohydrate metabolism
